Pyruvate metabolism in Limosilactobacillus oris DSM 4864
Subsystem of Lactobacillus oris DSM 4864 (Tjmoutinho/Lactobacillus), a genome-scale metabolic model of Limosilactobacillus oris DSM 4864. It holds 8 reactions and 15 genes.
The model file names no subsystems; reactions are grouped by the subsystem or pathway that their identifiers have in BiGG, VMH, KEGG or MetaCyc, so a group may be only a fragment of its pathway.

- 2 Cytochrome c3+ + D-Lactate ⇌ Pyruvate + 2 H+ + 2 Cytochrome c2+ in the cytosol. (R)-Lactate:ferricytochrome-c 2-oxidoreductase (EC 1.1.2.4), encoded by 1423779_._3_._peg_._1019 or 1423779_._3_._peg_._1345 or 1423779_._3_._peg_._1693.
- NAD + D-Lactate ⇌ NADH + Pyruvate + H+ in the cytosol. (R)-Lactate:NAD+ oxidoreductase (EC 1.1.1.28), encoded by (1423779_._3_._peg_._1019 or 1423779_._3_._peg_._1345 or 1423779_._3_._peg_._1693) or (1423779_._3_._peg_._1019 or 1423779_._3_._peg_._1345 or 1423779_._3_._peg_._1693).
- 2 Cytochrome c3+ + L-Lactate ⇌ Pyruvate + 2 H+ + 2 Cytochrome c2+ in the cytosol. (S)-Lactate:ferricytochrome-c 2-oxidoreductase (EC 1.1.2.3), encoded by 1423779_._3_._peg_._1368 or 1423779_._3_._peg_._1758 or 1423779_._3_._peg_._297 or 1423779_._3_._peg_._416 or 1423779_._3_._peg_._685 or 1423779_._3_._peg_._964.
- Oxaloacetate + H+ → CO2 + Pyruvate in the cytosol. oxaloacetate carboxy-lyase (pyruvate-forming) (EC 1.1.1.38, 1.1.1.40, 4.1.1.112), encoded by 1423779_._3_._peg_._12.
- H2O + NAD + L-Lactaldehyde ⇌ NADH + 2 H+ + L-Lactate in the cytosol. (S)-lactaldehyde:NAD+ oxidoreductase (EC 1.2.1.-, 1.2.1.21, 1.2.1.22), encoded by 1423779_._3_._peg_._565.
- L-Lactate ⇌ Formate + Acetaldehyde in the cytosol. (S)-lactate acetaldehyde-lyase (formate-forming) (EC 4.1.2.36), encoded by 1423779_._3_._peg_._1743 or 1423779_._3_._peg_._184.
- NAD + L-Malate → NADH + CO2 + Pyruvate in the cytosol. (S)-malate:NAD+ oxidoreductase (decarboxylating) (EC 1.1.1.38, 1.1.1.39), encoded by 1423779_._3_._peg_._419.
- NADP + L-Malate → NADPH + CO2 + Pyruvate in the cytosol. (S)-Malate:NADP+ oxidoreductase(oxaloacetate-decarboxylating) (EC 1.1.1.40), encoded by 1423779_._3_._peg_._413.

Genes: 1423779_._3_._peg_._1019, 1423779_._3_._peg_._1345, 1423779_._3_._peg_._1693, 1423779_._3_._peg_._12, 1423779_._3_._peg_._1368, 1423779_._3_._peg_._1758, 1423779_._3_._peg_._297, 1423779_._3_._peg_._416, 1423779_._3_._peg_._685, 1423779_._3_._peg_._964, 1423779_._3_._peg_._565, 1423779_._3_._peg_._419, 1423779_._3_._peg_._413, 1423779_._3_._peg_._1743, 1423779_._3_._peg_._184